Lysine degradation in Pseudomonas putida OUS82
Subsystem of Pseudomonas_putida_OUS82_RAST_fbamodel_SEED_model (opencobra/COBRA.papers), a genome-scale metabolic model of Pseudomonas putida OUS82. It holds 11 reactions and 16 genes.
The model file names no subsystems; reactions are grouped by the subsystem or pathway that their identifiers have in BiGG, VMH, KEGG or MetaCyc, so a group may be only a fragment of its pathway.

1. Butanoyl-CoA:(acceptor) 2,3-oxidoreductase, EC 1.3.1.44, 1.3.8.1
   NADH + H+ + Crotonyl-CoA => NAD + Butyryl-CoA  (cytosol_0)
   Genes: (Pseudomonas_putida_OUS82.RAST.CDS.4798 or Pseudomonas_putida_OUS82.RAST.CDS.4825) or (Pseudomonas_putida_OUS82.RAST.CDS.2246 or Pseudomonas_putida_OUS82.RAST.CDS.1950 or Pseudomonas_putida_OUS82.RAST.CDS.2710 or Pseudomonas_putida_OUS82.RAST.CDS.1749 or Pseudomonas_putida_OUS82.RAST.CDS.6232 or Pseudomonas_putida_OUS82.RAST.CDS.4502 or Pseudomonas_putida_OUS82.RAST.CDS.22)

2. L lysine carboxy lyase cadaverine forming, EC 4.1.1.18
   L-Lysine + H+ => CO2 + Cadaverine  (cytosol_0)
   Genes: Pseudomonas_putida_OUS82.RAST.CDS.4684

3. glutarate-semialdehyde:NAD+ oxidoreductase, EC 1.2.1.20
   H2O + NAD + 5-Oxopentanoate => NADH + 2 H+ + Glutarate  (cytosol_0)
   Genes: Pseudomonas_putida_OUS82.RAST.CDS.2045

4. 6-Amino-2-oxohexanoate cyclation
   2-Oxo-6-aminocaproate => H2O + H+ + delta1-Piperideine-2-carboxylate  (cytosol_0)
   Genes: unknown gene

5. L-Pipecolate:NADP+ 2-oxidoreductase, EC 1.5.1.1, 1.5.1.21
   NADP + L-Pipecolate <=> NADPH + 2 H+ + delta1-Piperideine-2-carboxylate  (cytosol_0)
   Genes: Pseudomonas_putida_OUS82.RAST.CDS.1313

6. L-Pipecolate:NAD+ 2-oxidoreductase, EC 1.5.1.1, 1.5.1.21
   NAD + L-Pipecolate <=> NADH + 2 H+ + delta1-Piperideine-2-carboxylate  (cytosol_0)
   Genes: Pseudomonas_putida_OUS82.RAST.CDS.1313

7. L-Pipecolate:oxygen 1,6-oxidoreductase, EC 1.5.3.7
   O2 + L-Pipecolate => H2O2 + H+ + delta1-Piperideine-6-L-carboxylate  (cytosol_0)
   Genes: Pseudomonas_putida_OUS82.RAST.CDS.3034

8. L-2-Aminoadipate-6-semialdehyde:NAD+ 6-oxidoreductase, EC 1.2.1.31
   H2O + NAD + 2-Aminoadipate 6-semialdehyde => NADH + 2 H+ + L-2-Aminoadipate  (cytosol_0)
   Genes: Pseudomonas_putida_OUS82.RAST.CDS.3265

9. L-Lysine:oxygen 2-oxidoreductase (decarboxylating), EC 1.13.12.2
   O2 + L-Lysine => H2O + CO2 + 5-Aminopentanamide  (cytosol_0)
   Genes: Pseudomonas_putida_OUS82.RAST.CDS.5331

10. 5-Aminopentanamide amidohydrolase, EC 3.5.1.30
   H2O + 5-Aminopentanamide => NH3 + 5-Aminopentanoate  (cytosol_0)
   Genes: Pseudomonas_putida_OUS82.RAST.CDS.5332

11. L-2-Aminoadipate-6-semialdehyde:NADP+ 6-oxidoreductase, EC 1.2.1.31
   H2O + NADP + 2-Aminoadipate 6-semialdehyde => NADPH + 2 H+ + L-2-Aminoadipate  (cytosol_0)
   Genes: Pseudomonas_putida_OUS82.RAST.CDS.3265